One subsystem of Path2Models BMID000000141458, a genome-scale metabolic model of Campylobacter jejuni subsp. doylei (strain ATCC BAA-1458 / RM4099 / 269.97): 17 reactions and 13 genes.
The model assigns no subsystems; reactions are grouped by the KEGG pathway of their KEGG reaction, so a group may be only a fragment of its pathway. Arrows are two-way because the pipeline did not curate directions.

- H(+) + AMP + Holo-[carboxylase] ⇌ biotinyl-5'-AMP + Apo-[carboxylase] in the intracellular. Biotinyl-5'-AMP:apo-[carboxylase] ligase (AMP-forming) (EC 6.3.4.10, 6.3.4.11, 6.3.4.15, 6.3.4.9), encoded by JJD26997_0106.
- H(+) + ATP + biotin ⇌ diphosphate(3-) + biotinyl-5'-AMP in the intracellular. biotin:CoA ligase (AMP-forming) (EC 6.2.1.11, 6.3.4.10, 6.3.4.11, 6.3.4.15, 6.3.4.9), encoded by JJD26997_0106.
- 3 H(+) + dethiobiotin(1-) + ADP + phosphate ⇌ 7,8-diaminononanoate cation + CO(2) + ATP in the intracellular. 7,8-Diaminononanoate:carbon-dioxide cyclo-ligase (EC 6.3.3.3), encoded by JJD26997_1658.
- H(+) + L-alanine zwitterion + pimeloyl-CoA(5-) ⇌ 8-amino-7-oxononanoic acid zwitterion + CoA + CO(2) in the intracellular. 6-Carboxyhexanoyl-CoA:L-alanine C-carboxyhexanoyltransferase (decarboxylating) (EC 2.3.1.47), encoded by JJD26997_1659.
- 8-amino-7-oxononanoic acid zwitterion + S-adenosyl-L-methionine ⇌ 7,8-diaminononanoate cation + S-adenosyl-4-methylthio-2-oxobutanoate in the intracellular. S-Adenosyl-L-methionine:8-amino-7-oxononanoate aminotransferase (EC 2.6.1.62), encoded by JJD26997_1657.
- 8-amino-7-oxononanoic acid zwitterion + CO(2) + holo-[acyl-carrier protein] ⇌ Pimelyl-[acyl-carrier protein] + L-alanine zwitterion in the intracellular. RXN-11484.c (EC 2.3.1.47), encoded by JJD26997_1659.
- Pimelyl-[acyl-carrier protein] + methanol ⇌ Pimelyl-[acyl-carrier protein] methyl ester + H2O in the intracellular. pimelyl-[acyl-carrier protein] methyl ester hydrolase (EC 3.1.1.85), encoded by JJD26997_1660.
- H(+) + NADPH + Enoylpimeloyl-[acp] methyl ester ⇌ Pimelyl-[acyl-carrier protein] methyl ester + NADP(+) in the intracellular. pimelyl-[acyl-carrier protein]-methyl-ester:NADP+ oxidoreductase (EC 1.3.1.10), encoded by JJD26997_1734.
- H(+) + NADPH + 3-Ketoglutaryl-[acp] methyl ester ⇌ NADP(+) + 3-Hydroxyglutaryl-[acp] methyl ester in the intracellular. 3-hydroxyglutaryl-[acp]-methyl-ester:NADP+ oxidoreductase (EC 1.1.1.100), encoded by JJD26997_1425 or JJD26997_1449 or JJD26997_1509.
- H2O + Enoylglutaryl-[acp] methyl ester ⇌ 3-Hydroxyglutaryl-[acp] methyl ester in the intracellular. 3-hydroxyglutaryl-[acp]-methyl-ester hydro-lyase (EC 4.2.1.59), encoded by JJD26997_1697.
- H(+) + NADPH + Enoylglutaryl-[acp] methyl ester ⇌ NADP(+) + Glutaryl-[acp] methyl ester in the intracellular. glutaryl-[acp]-methyl-ester:NADP+ oxidoreductase (EC 1.3.1.10), encoded by JJD26997_1734.
- CO(2) + holo-[acyl-carrier protein] + 3-Ketopimeloyl-[acp] methyl ester ⇌ carboxyacetyl-[acyl-carrier protein] + Glutaryl-[acp] methyl ester in the intracellular. glutaryl-[acp]-methyl-ester:malonyl-[acyl-carrier protein] C-acyltransferase (decarboxylating) (EC 2.3.1.179, 2.3.1.41), encoded by JJD26997_1495.
- H(+) + S-adenosyl-L-homocysteine + Malonyl-[acp] methyl ester ⇌ S-adenosyl-L-methionine + carboxyacetyl-[acyl-carrier protein] in the intracellular. S-adenosyl-L-methionine:malonyl-CoA O-methyltransferase (EC 2.1.1.197), encoded by JJD26997_1661.
- 2 H(+) + dethiobiotin(1-) + 2 S-adenosyl-L-methionine + 2 e(-) + a sulfur acceptor ⇌ biotin + 2 5'-deoxyadenosine + 2 L-methionine zwitterion in the intracellular. dethiobiotin:sulfur sulfurtransferase (EC 2.8.1.6), encoded by JJD26997_2057.
- CO(2) + holo-[acyl-carrier protein] + 3-Ketoglutaryl-[acp] methyl ester ⇌ carboxyacetyl-[acyl-carrier protein] + Malonyl-[acp] methyl ester in the intracellular. malonyl-[acyl-carrier protein]-methyl-ester:malonyl-[acyl-carrier protein] C-acyltransferase (EC 2.3.1.179, 2.3.1.41), encoded by JJD26997_1495.
- H(+) + NADPH + 3-Ketopimeloyl-[acp] methyl ester ⇌ NADP(+) + 3-Hydroxypimeloyl-[acp] methyl ester in the intracellular. 3-hydroxypimeloyl-[acp]-methyl-ester:NADP+ oxidoreductase (EC 1.1.1.100), encoded by JJD26997_1425 or JJD26997_1449 or JJD26997_1509.
- H2O + Enoylpimeloyl-[acp] methyl ester ⇌ 3-Hydroxypimeloyl-[acp] methyl ester in the intracellular. 3-hydroxypimeloyl-[acp]-methyl-ester hydro-lyase (EC 4.2.1.59), encoded by JJD26997_1697.

Subsystem: Biotin metabolism